Pseudomonas putida KT2440 (brsynth/rptools): kegg:Peptidoglycan biosynthesis
Organism: Pseudomonas putida KT2440
6 reactions and 7 genes.

1. R6A6C62B1, EC 2.4.1.227
   N-acetylmuramoyl-L-alanyl-D-glutamyl-meso-2,6-diaminopimelyl-D-alanyl-D-alanine-diphosphoundecaprenol + UDP-N-acetyl-alpha-D-glucosamine => H(+) + UDP + N-acetylmuramoyl-L-alanyl-D-glutamyl-meso-2,6-diaminopimelyl-D-alanyl-D-alanine-diphosphoundecaprenyl-N-acetylglucosamine  (cytoplasm)
   Genes: MURG_PSEPK

2. R802C2BCE, EC 2.5.1.7
   UDP-N-acetyl-alpha-D-glucosamine + phosphoenolpyruvate => UDP-N-acetyl-3-O-(1-carboxyvinyl)-alpha-D-glucosamine + phosphate  (cytoplasm)
   Genes: MURA_PSEPK

3. R30601BA8, EC 1.3.1.98
   H(+) + UDP-N-acetyl-3-O-(1-carboxyvinyl)-alpha-D-glucosamine + NADPH => NADP(+) + UDP-N-acetyl-alpha-D-muramate  (cytoplasm)
   Genes: MURB_PSEPK

4. R9E6DCA3A, EC 6.3.2.8
   ATP + L-alanine + UDP-N-acetyl-alpha-D-muramate => H(+) + UDP-N-acetyl-alpha-D-muramoyl-L-alanine + ADP + phosphate  (cytoplasm)
   Genes: MURC_PSEPK

5. RF4DBBC5B, EC 6.3.2.9
   UDP-N-acetyl-alpha-D-muramoyl-L-alanine + ATP + D-glutamate => H(+) + ADP + phosphate + UDP-N-acetyl-alpha-D-muramoyl-L-alanyl-D-glutamate  (cytoplasm)
   Genes: MURD_PSEPK

6. RBEF6EB74, EC 6.3.2.4
   2 D-alanine + ATP <=> H(+) + D-alanyl-D-alanine + ADP + phosphate  (cytoplasm)
   Genes: DDLA_PSEPK or DDLB_PSEPK

Genes: MURB_PSEPK, MURG_PSEPK, MURA_PSEPK, MURC_PSEPK, DDLA_PSEPK, DDLB_PSEPK, MURD_PSEPK